Sphingolipid metabolism in an organism or community that the file does not name
Subsystem of Unconfirmed_Organism:___SEED_model (rprops/Ramlibacter--CW), a genome-scale metabolic model of an organism or community that the file does not name. It holds 4 reactions and 3 genes.
The model file names no subsystems; reactions are grouped by the subsystem or pathway that their identifiers have in BiGG, VMH, KEGG or MetaCyc, so a group may be only a fragment of its pathway.

reaction | equation | compartment | EC | gene rule | PMID
beta-D-Galactosyl-1,4-beta-D-glucosylceramide galactohydrolase | H2O + LacCer <-> Galactose + Glucocerebroside | cytosol_0 | 3.2.1.23 | Ga0182881_101341 | -
beta-D-Galactosyl-1,4-beta-D-glucosylceramide galactohydrolase | H2O + LacCer <-> beta D-Galactose + Glucocerebroside | cytosol_0 | 3.2.1.23 | Ga0182881_101341 | -
Sphingomyelin cholinephosphohydrolase | H2O + Sphingomyelin <-> H+ + Ceramide + Phosphocholine | cytosol_0 | 3.1.4.12 | Ga0182881_111212 | -
Acylneuraminyl hydrolase | Neu5Ac + Cerebroside <-> H2O + GM4 | cytosol_0 | 3.2.1.18 | Ga0182881_104912 | -